One subsystem of AGORA2 Cutibacterium acnes HL103PA1, a genome-scale metabolic model of Cutibacterium acnes HL103PA1, version 2.01: 13 reactions and 19 genes.

1. Amide hydrolase
   Amide + H2O <=> R total + Ammonium  (cytosol)
   Genes: WP_002514323.1

2. cyclic 2,3-diphosphoglycerate synthase
   2,3-bisphosphonato-D-glycerate(5-) + ATP + H+ <=> ADP + Cyclic 2,3-bisphospho-D-glycerate + phosphate  (cytosol)
   Genes: HMPREF9341_RS07370 or WP_032496488.1

3. D-Glyceraldehyde 3-phosphate phosphatase
   L-arginine + Glyceraldehyde 3-phosphate <=> H+ + L-N2-(2-Carboxyethyl)arginine + phosphate  (cytosol)
   Genes: WP_002513483.1 or HMPREF9341_RS04590

4. Carboxylic Acid Dissociation, EC 4.2.1.1
   CO2 + H2O <=> H+ + Bicarbonate  (cytosol)
   Genes: WP_002514188.1 or WP_002521882.1

5. Peptidylproline Cis-Trans-Isomerase, EC 5.2.1.8
   Peptidylproline-(Omega=0) <=> Peptidylproline-(Omega=180)  (cytosol)
   Genes: WP_002521451.1

6. alcohol:NAD+ oxidoreductase
   2-Hydroxymethylnaphthalene + NAD+ <=> 2-Naphthaldehyde + H+ + NADH  (cytosol)
   Genes: HMPREF9341_RS08910 or HMPREF9341_RS03855 or WP_032499880.1 or HMPREF9341_RS10485 or WP_002521768.1

7. alcohol:NAD+ oxidoreductase
   1-Hydroxymethylnaphthalene + NAD+ <=> 1-Naphthaldehyde + H+ + NADH  (cytosol)
   Genes: HMPREF9341_RS03855 or HMPREF9341_RS08910 or WP_002521768.1 or HMPREF9341_RS10485 or WP_032499880.1

8. NAD+:peptide-diphthamide N-(ADP-D-ribosyl)transferase
   NAD+ + Peptide diphthamide <=> H+ + Nicotinamide + Peptide N-(ADP-D-ribosyl)diphthamide  (cytosol)
   Genes: HMPREF9341_RS05305 or WP_002521459.1

9. primary_alcohol:NAD+ oxidoreductase
   Primary alcohol + NAD+ <=> Aldehyde + H+ + NADH  (cytosol)
   Genes: WP_002521768.1 or HMPREF9341_RS10485 or WP_032499880.1 or HMPREF9341_RS08910 or HMPREF9341_RS03855

10. [Acetyl-CoA carboxylase] phosphate phosphohydrolase
   [Acetyl-CoA carboxylase] phosphate + H2O <=> [Acetyl-CoA carboxylase] + H+ + phosphate  (cytosol)
   Genes: WP_002514537.1

11. Peroxidase (Multiple Substrates), EC 1.11.1.21, 1.11.1.6, 1.11.1.7
   Hydrogen peroxide + methanol => formaldehyde + 2 H2O  (cytosol)
   Genes: WP_002520978.1 or HMPREF9341_RS08575

12. Secondary_alcohol:NAD+ oxidoreductase
   Secondary alcohol + NAD+ <=> H+ + Ketone + NADH  (cytosol)
   Genes: HMPREF9341_RS03855 or HMPREF9341_RS08910 or WP_032499880.1 or HMPREF9341_RS10485 or WP_002521768.1

13. S-Adenosyl-L-methionine:tRNA-uridine 3-(3-amino-3-carboxypropyl)transferase
   tRNA-Uridine + S-Adenosyl-L-methionine <=> 5-Methylthioadenosine + 5 H+ + tRNA 3-(3-amino-3-carboxypropyl)-uridine  (cytosol)
   Genes: HMPREF9341_RS02440

Genes: WP_002514323.1, HMPREF9341_RS07370, WP_032496488.1, WP_002513483.1, HMPREF9341_RS04590, WP_002514188.1, WP_002521882.1, WP_002521451.1, HMPREF9341_RS08910, HMPREF9341_RS03855, WP_032499880.1, HMPREF9341_RS10485, WP_002521768.1, HMPREF9341_RS05305, WP_002521459.1, WP_002514537.1, WP_002520978.1, HMPREF9341_RS08575, HMPREF9341_RS02440

Subsystem: Miscellaneous